One subsystem of EMBL GEMs Hungatella hathewayi WAL 18680, a genome-scale metabolic model of Hungatella hathewayi WAL 18680: 4 reactions and 2 genes.
The model file names no subsystems; reactions are grouped by the subsystem or pathway that their identifiers have in BiGG, VMH, KEGG or MetaCyc, so a group may be only a fragment of its pathway.

1. Dihydrodipicolinate reductase (NADH) reversible, EC 1.3.1.26
   2,3-Dihydrodipicolinate + H+ + Nicotinamide adenine dinucleotide - reduced <-> Nicotinamide adenine dinucleotide + 2,3,4,5-Tetrahydrodipicolinate  (cytosol)

2. L-2,3,4,5-tetrahydrodipicolinate N2-acetyltransferase, EC 2.3.1.89
   Acetyl-CoA + H2O + 2,3,4,5-Tetrahydrodipicolinate -> Coenzyme A + N-Acetyl-L-2-amino-6-oxopimelate  (cytosol)
   Genes: WP_006779193.1

3. E N-acetyl-L,L-diaminopimelate aminotransferase, EC 2.6.1.-
   L-Glutamate + N-Acetyl-L-2-amino-6-oxopimelate <-> 2-Oxoglutarate + N6-Acetyl-LL-2,6-diaminoheptanedioate  (cytosol)
   Genes: WP_006779034.1

4. N-acetyl-L,L-diaminopimelate deacetylase, EC 3.5.1.47
   H2O + N6-Acetyl-LL-2,6-diaminoheptanedioate <-> LL-2,6-Diaminoheptanedioate + Acetate  (cytosol)

Subsystem: Lysine biosynthesis